Exchange/demand reaction in an organism or community that the file does not name
Subsystem of MegaModel for ASV00082;seqs=402005;samples=650 from 1 members (ModelSEED/MicrobiomeNotebooks), a genome-scale metabolic model of an organism or community that the file does not name. It holds 133 reactions and 120 genes.
The model file names no subsystems; reactions are grouped by the subsystem or pathway that their identifiers have in BiGG, VMH, KEGG or MetaCyc, so a group may be only a fragment of its pathway.

1. Demand for ATP, Cytosolic (DM_atp_c_)
   ATP + H2O → ADP + H+ + phosphate  (cytosol)

2. DNA replication (dreplication)
   → DNA replication  (cytosol)
   Genes: BN3261_RS13465 and BN3261_RS03080 and BN3261_RS10160 and (BN3261_RS01010 or BN3261_RS13665 or BN3261_RS04025 or BN3261_RS14475 or BN3261_RS04140 or BN3261_RS00790 or BN3261_RS06480) and BN3261_RS13295 and (BN3261_RS16050 or BN3261_RS03565 or BN3261_RS10535) and BN3261_RS02715 and BN3261_RS05510 and (BN3261_RS04855 or BN3261_RS01220) and BN3261_RS13470 and (BN3261_RS17225 or BN3261_RS08385 or BN3261_RS15105) and BN3261_RS07490 and unknown genes and (BN3261_RS00685 or BN3261_RS13270) and (BN3261_RS03050 or BN3261_RS12890) and unknown gene and BN3261_RS05515 and BN3261_RS09765 and (BN3261_RS15330 or BN3261_RS10255) and (BN3261_RS00690 or BN3261_RS13275) and BN3261_RS15835 and unknown gene

3. Protein biosynthesis (pbiosynthesis)
   → Protein biosynthesis  (cytosol)
   Genes: BN3261_RS11865 and BN3261_RS07535 and BN3261_RS01845 and BN3261_RS07345 and BN3261_RS01775 and BN3261_RS06035 and BN3261_RS08390 and BN3261_RS01930 and BN3261_RS09755 and BN3261_RS14835 and BN3261_RS00590 and BN3261_RS08370 and BN3261_RS11845 and BN3261_RS01905 and BN3261_RS04525 and BN3261_RS01915 and BN3261_RS01825 and BN3261_RS12825 and unknown gene and BN3261_RS04620 and BN3261_RS05670 and BN3261_RS15980 and (BN3261_RS00930 or BN3261_RS04530) and BN3261_RS06040 and BN3261_RS06030 and (BN3261_RS11980 or BN3261_RS15825) and BN3261_RS01790 and BN3261_RS02670 and BN3261_RS01795 and BN3261_RS08380 and BN3261_RS03560 and unknown gene and BN3261_RS11985 and BN3261_RS01780 and unknown gene and BN3261_RS14275 and BN3261_RS01850 and BN3261_RS07435 and BN3261_RS00925 and BN3261_RS01835 and BN3261_RS09320 and BN3261_RS02740 and BN3261_RS07205 and BN3261_RS01635 and BN3261_RS01805 and BN3261_RS14520 and BN3261_RS13480 and BN3261_RS01765 and BN3261_RS01800 and BN3261_RS01860 and BN3261_RS09325 and BN3261_RS01865 and BN3261_RS14525 and BN3261_RS01920 and BN3261_RS13575 and BN3261_RS01815 and BN3261_RS01785 and BN3261_RS01770 and BN3261_RS14345 and BN3261_RS15845 and BN3261_RS14840 and BN3261_RS01910 and BN3261_RS15650 and BN3261_RS01830 and BN3261_RS01810 and BN3261_RS00235 and BN3261_RS00920 and BN3261_RS00915 and BN3261_RS01855 and BN3261_RS01840 and BN3261_RS10275 and BN3261_RS01820 and BN3261_RS07195 and BN3261_RS05610 and BN3261_RS07900 and BN3261_RS15975 and BN3261_RS04575

4. RNA transcription (rtranscription)
   → RNA transcription  (cytosol)
   Genes: BN3261_RS14855 and BN3261_RS14850 and BN3261_RS00785 and BN3261_RS01925 and unknown gene and BN3261_RS03185 and BN3261_RS07420 and BN3261_RS02700 and BN3261_RS00630 and unknown genes and BN3261_RS07495 and BN3261_RS13485

Boundary reactions, cytosol, leaves the system: 2-(Hydroxymethyl)phenol; 4-Hydroxy-benzyl alcohol; 5-deoxyribose; Hydroquinone; Biotin.

Boundary reactions, cytosol, both ways: 4,5-dihydroxy-2,3-pentanedione; Produced biomass; Peptidoglycan polymer (n-1 subunits).

Boundary reactions, extracellular space, both ways: 1,2-Diacyl-sn-glycerol (dioctadecanoyl, n-C18:0); (S)-propane-1,2-diol; meso-2,6-Diaminoheptanedioate; Tyr-194 of apo-glycogenin protein (primer for glycogen synthesis); Acetate; Acetaldehyde; N-acetyl-D-glucosamine; Adenosylcobalamin; D-alanine; L-alanine; L-alanyl-L-aspartate; L-alanyl-L-glutamine; L-alanyl-L-glutamate; L-alanylglycine; L-alanyl-L-histidine; L-alanyl-L-leucine; L-alanyl-L-threonine; Allantoin; D-Arabinose; L-arabinose; Arabinotriose; Arbutin; L-arginine; Biotin; calcium(2+); Cob(I)alamin; Cob(II)alamin; Cadmium; cellobiose; L-cysteinylglycine; Chloride; Carbon dioxide; Co2+; cytosine; Cu2+; Dextrin; 2-deoxy-D-ribose; Erythritol; Ethanol; Fe2+; Fe3+; Folate; Formate; D-Fructose; L-fucose; galactitol; D-Glucosamine; glycolaldehyde; D-glucose; L-glutamate; Glycyl-L-asparagine; Glycyl-L-aspartate; Glycerol; Glycerol 3-phosphate; Gly-Cys; Glycyl-L-glutamine; Glycyl-L-glutamate; glycogen, structure 2 (glycogenin-1,6-{7[1,4-Glc], 4[1,4-Glc]}); glycogen, structure 4 (glycogenin-1,6-{2[1,4-Glc], [1,4-Glc]}); glycogen, structure 5 (glycogenin-2[1,4-Glc]); Glycylleucine; Glycyl-L-methionine; Glycylphenylalanine; Glycylproline; Glycyl-L-tyrosine; proton; Water; Hg2+; L-histidine; Hypoxanthine; L-isoleucine; Chicory inulin; potassium; D-lactate; Lactose; L-leucine; Maltose; Maltohexaose; maltotriose; D-Mannose; mannotriose (beta-1,4); L-methionine; L-methionyl-L-alanine; magnesium; Mn2+; D-Mannitol; Molybdate; Menaquinone 7; Sodium; Ammonium; Nitrite; O2; Ornithine; Lead; L-phenylalanine; Protoheme; hydrogenphosphate; L-proline; Putrescine; Ubiquinone-8; Raffinose; D-ribose; Riboflavin; L-Rhamnose; Salicin; D-glucitol; L-serine; Siroheme; sulfate; Spermidine; Succinate; Sucrose; D-tagatose; Thiamin; Trehalose; thiosulfate(2-); L-tyrosine; uracil; L-valine; aldehydo-D-xylose; Zinc.